Phosphatidylcholine Biosynthesis PC(16:0/22:2(13Z,16Z)) (SMP0080533, PW081549)

Organism: Bos taurus
Category: Metabolite Pathway / Metabolic
Propagated by homology from SMP0014325

Description:
Phosphatidylcholines (PC) are a class of phospholipids that incorporate a phosphocholine headgroup into a diacylglycerol backbone. They are the most abundant phospholipid in eukaryotic cell membranes and has both structural and signalling roles. In eukaryotes, there exist two phosphatidylcholine biosynthesis pathways: the Kennedy pathway and the methylation pathway. The Kennedy pathway begins with the direct phosphorylation of free choline into phosphocholine followed by conversion into CDP-choline and subsequently phosphatidylcholine. It is the major synthesis route in animals. The methylation pathway involves the 3 successive methylations of phosphatidylethanolamine to form phosphatidylcholine. The first reaction of the Kennedy pathway involves the cytosol-localized enzyme choline/ethanolamine kinase catalyzing the conversion of choline into phosphocholine. Second, choline-phosphate cytidylyltransferase, localized to the endoplasmic reticulum membrane, catalyzes the conversion of phosphocholine to CDP-choline. Last, choline/ethanolaminephosphotransferase catalyzes phosphatidylcholine biosynthesis from CDP-choline. It requires either magnesium or manganese ions as cofactors. A parallel Kennedy pathway forms phosphatidylethanolamine from ethanolamine - the only difference being a different enzyme, ethanolamine-phosphate cytidylyltransferase, catalyzing the second step. Phosphatidylethanolamine is also synthesized from phosphatidylserine in the mitochondrial membrane by phosphatidylserine decarboxylase. Phosphatidylethanolamine funnels into the methylation pathway in which phosphatidylethanolamine N-methyltransferase (PEMT) then catalyzes three sequential N-methylation steps to convert phosphatidylethanolamine to phosphatidylcholine. PEMT uses S-adenosyl-L-methionine as a methyl donor.

Reactions and transport:
1. PS(16:0/22:2(13Z,16Z)) => PE(16:0/22:2(13Z,16Z)) + Carbon dioxide; catalyst: Phosphatidylserine decarboxylase proenzyme, mitochondrial (PISD)
2. Transport: PE(16:0/22:2(13Z,16Z)) [Mitochondrial Inner Membrane] => PE(16:0/22:2(13Z,16Z)) [Mitochondrial membrane]
3. Transport: PE(16:0/22:2(13Z,16Z)) [Endoplasmic Reticulum Membrane] => PE(16:0/22:2(13Z,16Z)) [Mitochondrial membrane]
4. PE(16:0/22:2(13Z,16Z)) + S-Adenosylmethionine => S-Adenosylhomocysteine + PE-NMe(16:0/22:2(13Z,16Z)); catalyst: Phosphatidylethanolamine N-methyltransferase (PEMT)
5. PE-NMe(16:0/22:2(13Z,16Z)) + S-Adenosylmethionine => S-Adenosylhomocysteine + PE-NMe2(16:0/22:2(13Z,16Z)); catalyst: Phosphatidylethanolamine N-methyltransferase (PEMT); EC 2.1.1.71
6. PE-NMe2(16:0/22:2(13Z,16Z)) + S-Adenosylmethionine => PC(16:0/22:2(13Z,16Z)) + S-Adenosylhomocysteine; catalyst: Phosphatidylethanolamine N-methyltransferase (PEMT); EC 2.1.1.71
7. Transport: PC(16:0/22:2(13Z,16Z)) [Endoplasmic Reticulum Membrane] => PC(16:0/22:2(13Z,16Z)) [Mitochondrial membrane]
8. Ethanolamine + Adenosine triphosphate => Adenosine diphosphate + Hydrogen Ion + O-Phosphoethanolamine; catalyst: Choline kinase alpha (CHKA); EC 2.7.1.82
9. Cytidine triphosphate + O-Phosphoethanolamine => CDP-Ethanolamine + Pyrophosphate; catalyst: Ethanolamine-phosphate cytidylyltransferase (PCYT2); EC 2.7.7.14
10. DG(16:0/22:2(13Z,16Z)/0:0) + CDP-Ethanolamine => Cytidine monophosphate + PE(16:0/22:2(13Z,16Z)); catalyst: Ethanolaminephosphotransferase 1 (SELENOI)
11. Choline + Adenosine triphosphate => Adenosine diphosphate + Phosphorylcholine; catalyst: Choline kinase alpha (CHKA)
12. Cytidine triphosphate + Phosphorylcholine => CDP-Choline + Pyrophosphate; catalyst: Ethanolamine-phosphate cytidylyltransferase (PCYT2); EC 2.7.7.15
13. DG(16:0/22:2(13Z,16Z)/0:0) + CDP-Choline => Cytidine monophosphate + PC(16:0/22:2(13Z,16Z)) + Hydrogen Ion; catalyst: Ethanolaminephosphotransferase 1 (SELENOI)

Proteins:
Phosphatidylethanolamine N-methyltransferase (PEMT, Q7YRH6); Phosphatidylserine decarboxylase proenzyme, mitochondrial (PISD, Q58DH2); Ethanolamine-phosphate cytidylyltransferase (PCYT2, Q5EA75); Choline kinase alpha (CHKA, F1MI39); Ethanolaminephosphotransferase 1 (SELENOI, Q17QM4)

Metabolites:
Adenosine diphosphate; Adenosine triphosphate; CDP-Choline; CDP-Ethanolamine; Carbon dioxide; Choline; Cytidine monophosphate; Cytidine triphosphate; DG(16:0/22:2(13Z,16Z)/0:0); Ethanolamine; Hydrogen Ion; O-Phosphoethanolamine; PC(16:0/22:2(13Z,16Z)); PE(16:0/22:2(13Z,16Z)); PE-NMe(16:0/22:2(13Z,16Z)); PE-NMe2(16:0/22:2(13Z,16Z)); PS(16:0/22:2(13Z,16Z)); Phosphorylcholine; Pyrophosphate; S-Adenosylhomocysteine; S-Adenosylmethionine

References:
PMID 16305752, PMID 19393038, PMID 6859873